45067.5 (emmamglass/PATHGENN): Nitrogen metabolism
Organism: Legionella lansingensis
8 reactions and 13 genes.
The model file names no subsystems; reactions are grouped by the subsystem or pathway that their identifiers have in BiGG, VMH, KEGG or MetaCyc, so a group may be only a fragment of its pathway.
Gene identifiers with a prefix, such as bao:BAMF_2926, appear to be sequence matches in KEGG and can belong to other species.

reaction | equation | compartment | EC | gene rule | PMID
ethylnitronate:oxygen 2-oxidoreductase (nitrite-forming) | Ethylnitronate + FMNH2 + O2 + H+ ⇌ FMN + Acetaldehyde + Nitrite + H2O | cytosol | 1.13.12.16 | bao:BAMF_2926 or llg:44548918_01433 | -
ammonia:ferricytochrome-c oxidoreductase | 2 H2O + NH3 + 6 Cytochrome c3+ ⇌ 7 H+ + Nitrite + 6 Cytochrome c2+ | cytosol | 1.7.2.2 | sed:SeD_A4675 or prag:EKN56_20175 | -
ammonium-hydroxide:NADP+ oxidoreductase | 3 NADH + 4 H+ + Nitrite → NH4OH + H2O + 3 NAD | cytosol | 1.7.1.4 | cpi:Cpin_2384 or aprs:BI364_15200 | -
Nitrite Reductase (No-Forming) | H+ + Nitrite + Cytochrome c2+ ⇌ NO + H2O + Cytochrome c3+ | cytosol | 1.7.2.1 | put:PT7_3282 or nga:Ngar_c28950 | -
Nitric-Oxide:Oxidized Azurin Oxidoreductase | Oxidized azurin + H2O + NO ⇌ Reduced azurin + H+ + Nitrite | cytosol | 1.7.2.1 | put:PT7_3282 or nga:Ngar_c28950 | -
ATP:carbamate phosphotransferase | Carbamate + ATP ⇌ ADP + Carbamoylphosphate | cytosol | 2.7.2.2 | haxi:HAALTHF_04080n or llg:44548918_00559 or llg:44548918_01992 | -
Nitrile aminohydrolase | R-CN + 2 H2O ⇌ NH3 + Carboxylic acid | cytosol | 3.5.5.1, 3.5.5.2, 3.5.5.5 | dar:Daro_3329 | -
reduced ferredoxin:dinitrogen oxidoreductase (ATP-hydrolysing) | N2 + 16 H2O + 16 ATP + 8 Reducedferredoxin ⇌ 16 ADP + 16 Phosphate + 2 NH3 + 6 H+ + 8 Oxidizedferredoxin + H2 | cytosol | 1.18.6.1 | ehl:EHLA_0587 | -